Pyrimidine metabolism in Limosilactobacillus fermentum IFO 3956
Subsystem of KBase model GCF_000010145.1, a genome-scale metabolic model of Limosilactobacillus fermentum IFO 3956. It holds 48 reactions and 35 genes.
The model file names no subsystems; reactions are grouped by the subsystem or pathway that their identifiers have in BiGG, VMH, KEGG or MetaCyc, so a group may be only a fragment of its pathway.

1. ATP:CMP phosphotransferase, EC 2.7.4.14, 2.7.4.25
   ATP + CMP + H+ <=> ADP + CDP  (cytosol)
   Genes: LAF_RS05125
   KEGG R00512

2. 2'-Deoxycytidine diphosphate:oxidized-thioredoxin 2'-oxidoreductase, EC 1.17.4.1
   CDP + trdrd => H2O + dCDP + trdox  (cytosol)
   Genes: LAF_RS09540 and LAF_RS09550 and LAF_RS01665 and LAF_RS09545 and LAF_RS09535 and LAF_RS01670 and LAF_RS09980
   KEGG R02024

3. ATP:dCDP phosphotransferase, EC 2.7.4.6
   ATP + dCDP <=> ADP + dCTP  (cytosol)
   Genes: LAF_RS05810
   KEGG R02326

4. dCTP:cytidine 5'-phosphotransferase, EC 2.7.1.48
   dCTP + Cytidine <=> CMP + H+ + dCDP  (cytosol)
   Genes: LAF_RS07300
   KEGG R02371

5. ATP:dCMP phosphotransferase, EC 2.7.4.14, 2.7.4.25
   ATP + H+ + dCMP <=> ADP + dCDP  (cytosol)
   Genes: LAF_RS05125
   KEGG R01665

6. dCTP:uridine 5'-phosphotransferase, EC 2.7.1.48
   Uridine + dCTP <=> H+ + UMP + dCDP  (cytosol)
   Genes: LAF_RS07300
   KEGG R02327

7. dATP:uridine 5'-phosphotransferase, EC 2.7.1.48
   dATP + Uridine <=> H+ + UMP + dADP  (cytosol)
   Genes: LAF_RS07300
   KEGG R01549

8. dTTP:uridine 5'-phosphotransferase, EC 2.7.1.48
   Uridine + TTP <=> H+ + UMP + dTDP  (cytosol)
   Genes: LAF_RS07300
   KEGG R02097

9. UTP:uridine 5'-phosphotransferase, EC 2.7.1.48
   UTP + Uridine <=> UDP + H+ + UMP  (cytosol)
   Genes: LAF_RS07300
   KEGG R00967

10. dGTP:uridine 5'-phosphotransferase, EC 2.7.1.48
   dGTP + Uridine <=> H+ + UMP + dGDP  (cytosol)
   Genes: LAF_RS07300
   KEGG R01880

11. GTP:uridine 5'-phosphotransferase, EC 2.7.1.48
   GTP + Uridine <=> GDP + H+ + UMP  (cytosol)
   Genes: LAF_RS07300
   KEGG R00968

12. ATP:uridine 5'-phosphotransferase, EC 2.7.1.48
   ATP + Uridine <=> ADP + H+ + UMP  (cytosol)
   Genes: LAF_RS07300
   KEGG R00964

13. dUTP:uridine 5'-phosphotransferase, EC 2.7.1.48
   Uridine + dUTP <=> H+ + UMP + dUDP  (cytosol)
   Genes: LAF_RS07300
   KEGG R02332

14. ITP:uridine 5'-phosphotransferase, EC 2.7.1.48
   ITP + Uridine <=> H+ + IDP + UMP  (cytosol)
   Genes: LAF_RS07300
   KEGG R00970

15. ITP:cytidine 5'-phosphotransferase, EC 2.7.1.48
   ITP + Cytidine <=> CMP + H+ + IDP  (cytosol)
   Genes: LAF_RS05125
   KEGG R00962

16. ATP:UMP phosphotransferase, EC 2.7.4.14, 2.7.4.22, 2.7.4.4
   ATP + H+ + UMP => ADP + UDP  (cytosol)
   KEGG R00158

17. dUTP:cytidine 5'-phosphotransferase, EC 2.7.1.48
   dUTP + Cytidine <=> CMP + H+ + dUDP  (cytosol)
   Genes: LAF_RS07300
   KEGG R02372

18. ATP:dUDP phosphotransferase, EC 2.7.4.6
   ATP + dUDP <=> ADP + dUTP  (cytosol)
   Genes: LAF_RS05810
   KEGG R02331

19. dUTP nucleotidohydrolase, EC 3.6.1.19, 3.6.1.23
   H2O + dUTP => PPi + 2 H+ + dUMP  (cytosol)
   Genes: LAF_RS01555
   KEGG R02100

20. ATP:deoxyuridine 5'-phosphotransferase, EC 2.7.1.21
   ATP + Deoxyuridine <=> ADP + H+ + dUMP  (cytosol)
   Genes: LAF_RS02450
   KEGG R02099

21. 5,10-Methylenetetrahydrofolate:dUMP C-methyltransferase, EC 2.1.1.45
   5-10-Methylenetetrahydrofolate + dUMP => dTMP + Dihydrofolate  (cytosol)
   Genes: LAF_RS05165
   KEGG R02101

22. ATP:thymidine 5'-phosphotransferase, EC 2.7.1.21
   ATP + Thymidine <=> ADP + H+ + dTMP  (cytosol)
   Genes: LAF_RS02450
   KEGG R01567

23. ATP:dTMP phosphotransferase, EC 2.7.4.12, 2.7.4.13, 2.7.4.9
   ATP + H+ + dTMP <=> ADP + dTDP  (cytosol)
   Genes: LAF_RS01705
   KEGG R02094

24. dTTP:cytidine 5'-phosphotransferase, EC 2.7.1.48
   TTP + Cytidine <=> CMP + H+ + dTDP  (cytosol)
   Genes: LAF_RS07300
   KEGG R02096

25. ATP:dTDP phosphotransferase, EC 2.7.4.6
   ATP + dTDP <=> ADP + TTP  (cytosol)
   Genes: LAF_RS05810
   KEGG R02093

26. dGTP:cytidine 5'-phosphotransferase, EC 2.7.1.48
   dGTP + Cytidine <=> CMP + H+ + dGDP  (cytosol)
   Genes: LAF_RS07300
   KEGG R02091

27. dATP:cytidine 5'-phosphotransferase, EC 2.7.1.48
   dATP + Cytidine <=> CMP + H+ + dADP  (cytosol)
   Genes: LAF_RS07300
   KEGG R01548

28. NADPH:oxidized-thioredoxin oxidoreductase, EC 1.6.4.5, 1.8.1.9
   NADPH + H+ + trdox <=> NADP + trdrd  (cytosol)
   Genes: LAF_RS09690
   KEGG R02016

29. 2'-Deoxyuridine 5'-triphosphate:oxydized-thioredoxin 2'-oxidoreductase, EC 1.17.4.2
   CTP + trdrd => H2O + dCTP + trdox  (cytosol)
   Genes: LAF_RS07750
   KEGG R02022

30. 2'-Deoxyuridine 5'-triphosphate:oxydized-thioredoxin 2'-oxidoreductase, EC 1.17.4.2
   UTP + trdrd => H2O + dUTP + trdox  (cytosol)
   Genes: LAF_RS07750
   KEGG R02023

31. 2'-Deoxyuridine 5'-diphosphate:oxidized-thioredoxin 2'-oxidoreductase, EC 1.17.4.1
   UDP + trdrd => H2O + dUDP + trdox  (cytosol)
   Genes: LAF_RS09540 and LAF_RS09550 and LAF_RS01665 and LAF_RS09545 and LAF_RS09535 and LAF_RS01670 and LAF_RS09980
   KEGG R02018

32. ATP:CDP phosphotransferase, EC 2.7.4.6
   ATP + CDP <=> ADP + CTP  (cytosol)
   Genes: LAF_RS05810
   KEGG R00570

33. UTP:ammonia ligase(ADP-forming), EC 6.3.4.2
   ATP + NH3 + UTP <=> ADP + Phosphate + CTP + 2 H+  (cytosol)
   Genes: LAF_RS01150
   KEGG R00571

34. Cytosine aminohydrolase, EC 3.5.4.1
   H2O + H+ + Cytosine => NH3 + Uracil  (cytosol)
   Genes: LAF_RS05290
   KEGG R00974

35. uracil hydro-lyase (adding D-ribose 5-phosphate;pseudouridine-5'-phosphate-forming), EC 3.2.-.-, 4.2.1.70
   Uracil + ribose-5-phosphate => H2O + Pseudouridine 5'-phosphate  (cytosol)
   Genes: (LAF_RS08455 and LAF_RS04310) or (LAF_RS06665 and LAF_RS05100)
   KEGG R01055

36. UMP:diphosphate phospho-alpha-D-ribosyltransferase, EC 2.4.2.9
   Uracil + PRPP => PPi + H+ + UMP  (cytosol)
   Genes: LAF_RS02475 and LAF_RS00235
   KEGG R00966

37. dCMP aminohydrolase, EC 3.5.4.12
   H2O + H+ + dCMP => NH3 + dUMP  (cytosol)
   Genes: LAF_RS03570
   KEGG R01663

38. Orotidine-5'-phosphate:diphosphate phospho-alpha-D-ribosyl-transferase, EC 2.4.2.10
   PRPP + Orotate => PPi + H+ + Orotidylic acid  (cytosol)
   Genes: LAF_RS00245
   KEGG R01870

39. orotidine-5'-phosphate carboxy-lyase (UMP-forming), EC 4.1.1.23
   H+ + Orotidylic acid => CO2 + UMP  (cytosol)
   Genes: LAF_RS00240
   KEGG R00965

40. (S)-Dihydroorotate amidohydrolase, EC 3.5.2.3
   H2O + S-Dihydroorotate <=> H+ + N-Carbamoyl-L-aspartate  (cytosol)
   Genes: LAF_RS06880
   KEGG R01993

41. GTP:cytidine 5'-phosphotransferase, EC 2.7.1.-, 2.7.1.48
   GTP + Cytidine <=> GDP + CMP + H+  (cytosol)
   Genes: LAF_RS07300
   KEGG R00517

42. 5-Methylcytosine aminohydrolase, EC 3.5.4.1
   H2O + H+ + 5-Methylcytosine => NH3 + Thymine  (cytosol)
   Genes: LAF_RS05290
   KEGG R01411

43. hydrogen-carbonate:L-glutamine amido-ligase (ADP-forming, carbamate-phosphorylating), EC 6.3.5.5
   H2O + 2 ATP + L-Glutamine + H2CO3 => 2 ADP + Phosphate + L-Glutamate + 2 H+ + Carbamoylphosphate  (cytosol)
   Genes: LAF_RS04270 and LAF_RS06655 and LAF_RS04275 and LAF_RS06875 and LAF_RS06660 and LAF_RS06870
   KEGG R00575

44. Carbamoyl-phosphate:L-aspartate carbamoyltransferase, EC 2.1.3.2
   L-Aspartate + Carbamoylphosphate => Phosphate + H+ + N-Carbamoyl-L-aspartate  (cytosol)
   Genes: LAF_RS06885
   KEGG R01397

45. ATP:cytidine 5'-phosphotransferase, EC 2.7.1.-, 2.7.1.213, 2.7.1.48
   ATP + Cytidine <=> ADP + CMP + H+  (cytosol)
   Genes: LAF_RS07300
   KEGG R00513

46. ATP:UDP phosphotransferase, EC 2.7.4.6
   ATP + UDP <=> ADP + UTP  (cytosol)
   Genes: LAF_RS05810
   KEGG R00156

47. UTP:L-glutamine amido-ligase (ADP-forming), EC 6.3.4.2
   H2O + ATP + L-Glutamine + UTP => ADP + Phosphate + L-Glutamate + CTP + 2 H+  (cytosol)
   Genes: LAF_RS01150
   KEGG R00573

48. UTP:cytidine 5'-phosphotransferase, EC 2.7.1.48
   UTP + Cytidine <=> UDP + CMP + H+  (cytosol)
   Genes: LAF_RS07300
   KEGG R00516

Genes: LAF_RS05125, LAF_RS05810, LAF_RS07300, LAF_RS07750, LAF_RS00240, LAF_RS05290, LAF_RS03570, LAF_RS00245, LAF_RS06880, LAF_RS02450, LAF_RS08455, LAF_RS04310, LAF_RS06665, LAF_RS05100, LAF_RS02475, LAF_RS00235, LAF_RS01150, LAF_RS06885, LAF_RS04270, LAF_RS06655, LAF_RS04275, LAF_RS06875, LAF_RS06660, LAF_RS06870, LAF_RS09540, LAF_RS09550, LAF_RS01665, LAF_RS09545, LAF_RS09535, LAF_RS01670, LAF_RS09980, LAF_RS01555, LAF_RS01705, LAF_RS09690, LAF_RS05165